Fatty acid metabolism - Nibricoccus aquaticus HZ-65
KEGG pathway vbh01212
Organism: Nibricoccus aquaticus HZ-65 (Prokaryotes > Bacteria > Verrucomicrobiota > Nibricoccus)
Projected from a reference pathway through KEGG orthologs, so not all of it need apply to this organism.
Class: Pathway map

## Fatty acid biosynthesis, elongation (module M00083, complete in this genome)
1. Acetyl-[acyl-carrier protein] + Malonyl-[acyl-carrier protein] => Acetoacetyl-[acp]. Acetyl-[acyl-carrier protein] + Malonyl-[acyl-carrier protein] <=> Acetoacetyl-[acp] + CO2 + Acyl-carrier protein (R04355, EC 2.3.1.179, 2.3.1.41). Catalysed by 3-oxoacyl-[acyl-carrier-protein] synthase I: CMV30_10750, CMV30_10800, CMV30_13660; 3-oxoacyl-[acyl-carrier-protein] synthase II: CMV30_00935, fabF (CMV30_16395), CMV30_17835.
2. Acetoacetyl-[acp] => (3R)-3-Hydroxybutanoyl-[acyl-carrier protein]. (3R)-3-Hydroxybutanoyl-[acyl-carrier protein] + NADP+ <=> Acetoacetyl-[acp] + NADPH + H+ (R04533, EC 1.1.1.100). Catalysed by 3-oxoacyl-[acyl-carrier protein] reductase: CMV30_01030, CMV30_01250, fabG (CMV30_16385), CMV30_17830.
3. (3R)-3-Hydroxybutanoyl-[acyl-carrier protein] => But-2-enoyl-[acyl-carrier protein]. (3R)-3-Hydroxybutanoyl-[acyl-carrier protein] <=> But-2-enoyl-[acyl-carrier protein] + H2O (R04428, EC 4.2.1.59). Catalysed by 3-hydroxyacyl-[acyl-carrier-protein] dehydratase: CMV30_00910; UDP-3-O-[3-hydroxymyristoyl] N-acetylglucosamine deacetylase / 3-hydroxyacyl-[acyl-carrier-protein] dehydratase: CMV30_12330.
4. But-2-enoyl-[acyl-carrier protein] => Butyryl-[acp]. Butyryl-[acp] + NAD+ <=> But-2-enoyl-[acyl-carrier protein] + NADH + H+ (R04429, EC 1.3.1.9). Catalysed by enoyl-[acyl-carrier protein] reductase I: CMV30_00905; enoyl-[acyl-carrier protein] reductase / trans-2-enoyl-CoA reductase (NAD+): CMV30_15980. Alternatively: Butyryl-[acp] + NADP+ <=> But-2-enoyl-[acyl-carrier protein] + NADPH + H+ (R04430, EC 1.3.1.10). Catalysed by enoyl-[acyl-carrier protein] reductase I: CMV30_00905.
5. Butyryl-[acp] + Malonyl-[acyl-carrier protein] => 3-Oxohexanoyl-[acp]. Butyryl-[acp] + Malonyl-[acyl-carrier protein] <=> 3-Oxohexanoyl-[acp] + CO2 + Acyl-carrier protein (R04952, EC 2.3.1.179, 2.3.1.41). Catalysed by 3-oxoacyl-[acyl-carrier-protein] synthase I: CMV30_10750, CMV30_10800, CMV30_13660; 3-oxoacyl-[acyl-carrier-protein] synthase II: CMV30_00935, fabF, CMV30_17835.
6. 3-Oxohexanoyl-[acp] => (3R)-3-Hydroxyhexanoyl-[acyl-carrier protein]. (3R)-3-Hydroxyhexanoyl-[acyl-carrier protein] + NADP+ <=> 3-Oxohexanoyl-[acp] + NADPH + H+ (R04953, EC 1.1.1.100). Catalysed by 3-oxoacyl-[acyl-carrier protein] reductase: CMV30_01030, CMV30_01250, fabG, CMV30_17830.
7. (3R)-3-Hydroxyhexanoyl-[acyl-carrier protein] => trans-Hex-2-enoyl-[acp]. (3R)-3-Hydroxyhexanoyl-[acyl-carrier protein] <=> trans-Hex-2-enoyl-[acp] + H2O (R04954, EC 4.2.1.59). Catalysed by 3-hydroxyacyl-[acyl-carrier-protein] dehydratase: CMV30_00910; UDP-3-O-[3-hydroxymyristoyl] N-acetylglucosamine deacetylase / 3-hydroxyacyl-[acyl-carrier-protein] dehydratase: CMV30_12330.
8. trans-Hex-2-enoyl-[acp] => Hexanoyl-[acp]. Hexanoyl-[acp] + NAD+ <=> trans-Hex-2-enoyl-[acp] + NADH + H+ (R04955, EC 1.3.1.9). Catalysed by enoyl-[acyl-carrier protein] reductase I: CMV30_00905; enoyl-[acyl-carrier protein] reductase / trans-2-enoyl-CoA reductase (NAD+): CMV30_15980. Alternatively: Hexanoyl-[acp] + NADP+ <=> trans-Hex-2-enoyl-[acp] + NADPH + H+ (R04956, EC 1.3.1.10). Catalysed by enoyl-[acyl-carrier protein] reductase I: CMV30_00905.
9. Hexanoyl-[acp] + Malonyl-[acyl-carrier protein] => 3-Oxooctanoyl-[acp]. Hexanoyl-[acp] + Malonyl-[acyl-carrier protein] <=> 3-Oxooctanoyl-[acp] + CO2 + Acyl-carrier protein (R04957, EC 2.3.1.179, 2.3.1.41). Catalysed by 3-oxoacyl-[acyl-carrier-protein] synthase I: CMV30_10750, CMV30_10800, CMV30_13660; 3-oxoacyl-[acyl-carrier-protein] synthase II: CMV30_00935, fabF, CMV30_17835.
10. 3-Oxooctanoyl-[acp] => (3R)-3-Hydroxyoctanoyl-[acyl-carrier protein]. (3R)-3-Hydroxyoctanoyl-[acyl-carrier protein] + NADP+ <=> 3-Oxooctanoyl-[acp] + NADPH + H+ (R04536, EC 1.1.1.100). Catalysed by 3-oxoacyl-[acyl-carrier protein] reductase: CMV30_01030, CMV30_01250, fabG, CMV30_17830.
11. (3R)-3-Hydroxyoctanoyl-[acyl-carrier protein] => trans-Oct-2-enoyl-[acp]. (3R)-3-Hydroxyoctanoyl-[acyl-carrier protein] <=> trans-Oct-2-enoyl-[acp] + H2O (R04537, EC 4.2.1.59). Catalysed by 3-hydroxyacyl-[acyl-carrier-protein] dehydratase: CMV30_00910; UDP-3-O-[3-hydroxymyristoyl] N-acetylglucosamine deacetylase / 3-hydroxyacyl-[acyl-carrier-protein] dehydratase: CMV30_12330.
12. trans-Oct-2-enoyl-[acp] => Octanoyl-[acp]. Octanoyl-[acp] + NAD+ <=> trans-Oct-2-enoyl-[acp] + NADH + H+ (R04958, EC 1.3.1.9). Catalysed by enoyl-[acyl-carrier protein] reductase I: CMV30_00905; enoyl-[acyl-carrier protein] reductase / trans-2-enoyl-CoA reductase (NAD+): CMV30_15980. Alternatively: Octanoyl-[acp] + NADP+ <=> trans-Oct-2-enoyl-[acp] + NADPH + H+ (R04959, EC 1.3.1.10). Catalysed by enoyl-[acyl-carrier protein] reductase I: CMV30_00905.
13. Octanoyl-[acp] + Malonyl-[acyl-carrier protein] => 3-Oxodecanoyl-[acp]. Octanoyl-[acp] + Malonyl-[acyl-carrier protein] <=> 3-Oxodecanoyl-[acp] + CO2 + Acyl-carrier protein (R04960, EC 2.3.1.179, 2.3.1.41). Catalysed by 3-oxoacyl-[acyl-carrier-protein] synthase I: CMV30_10750, CMV30_10800, CMV30_13660; 3-oxoacyl-[acyl-carrier-protein] synthase II: CMV30_00935, fabF, CMV30_17835.
14. 3-Oxodecanoyl-[acp] => (3R)-3-Hydroxydecanoyl-[acyl-carrier protein]. (3R)-3-Hydroxydecanoyl-[acyl-carrier protein] + NADP+ <=> 3-Oxodecanoyl-[acp] + NADPH (R04534, EC 1.1.1.100). Catalysed by 3-oxoacyl-[acyl-carrier protein] reductase: CMV30_01030, CMV30_01250, fabG, CMV30_17830.
15. (3R)-3-Hydroxydecanoyl-[acyl-carrier protein] => trans-Dec-2-enoyl-[acp]. (3R)-3-Hydroxydecanoyl-[acyl-carrier protein] <=> trans-Dec-2-enoyl-[acp] + H2O (R04535, EC 4.2.1.59). Catalysed by 3-hydroxyacyl-[acyl-carrier-protein] dehydratase: CMV30_00910; UDP-3-O-[3-hydroxymyristoyl] N-acetylglucosamine deacetylase / 3-hydroxyacyl-[acyl-carrier-protein] dehydratase: CMV30_12330.
16. trans-Dec-2-enoyl-[acp] => Decanoyl-[acp]. Decanoyl-[acp] + NAD+ <=> trans-Dec-2-enoyl-[acp] + NADH + H+ (R04961, EC 1.3.1.9). Catalysed by enoyl-[acyl-carrier protein] reductase I: CMV30_00905; enoyl-[acyl-carrier protein] reductase / trans-2-enoyl-CoA reductase (NAD+): CMV30_15980. Alternatively: Decanoyl-[acp] + NADP+ <=> trans-Dec-2-enoyl-[acp] + NADPH + H+ (R04962, EC 1.3.1.10). Catalysed by enoyl-[acyl-carrier protein] reductase I: CMV30_00905.
17. Decanoyl-[acp] + Malonyl-[acyl-carrier protein] => 3-Oxododecanoyl-[acp]. Decanoyl-[acp] + Malonyl-[acyl-carrier protein] <=> 3-Oxododecanoyl-[acp] + CO2 + Acyl-carrier protein (R04963, EC 2.3.1.179, 2.3.1.41). Catalysed by 3-oxoacyl-[acyl-carrier-protein] synthase I: CMV30_10750, CMV30_10800, CMV30_13660; 3-oxoacyl-[acyl-carrier-protein] synthase II: CMV30_00935, fabF, CMV30_17835.
18. 3-Oxododecanoyl-[acp] => (3R)-3-Hydroxydodecanoyl-[acyl-carrier protein]. (3R)-3-Hydroxydodecanoyl-[acyl-carrier protein] + NADP+ <=> 3-Oxododecanoyl-[acp] + NADPH + H+ (R04964, EC 1.1.1.100). Catalysed by 3-oxoacyl-[acyl-carrier protein] reductase: CMV30_01030, CMV30_01250, fabG, CMV30_17830.
19. (3R)-3-Hydroxydodecanoyl-[acyl-carrier protein] => trans-Dodec-2-enoyl-[acp]. (3R)-3-Hydroxydodecanoyl-[acyl-carrier protein] <=> trans-Dodec-2-enoyl-[acp] + H2O (R04965, EC 4.2.1.59). Catalysed by 3-hydroxyacyl-[acyl-carrier-protein] dehydratase: CMV30_00910; UDP-3-O-[3-hydroxymyristoyl] N-acetylglucosamine deacetylase / 3-hydroxyacyl-[acyl-carrier-protein] dehydratase: CMV30_12330.
20. trans-Dodec-2-enoyl-[acp] => Dodecanoyl-[acyl-carrier protein]. Dodecanoyl-[acyl-carrier protein] + NAD+ <=> trans-Dodec-2-enoyl-[acp] + NADH + H+ (R04724, EC 1.3.1.9). Catalysed by enoyl-[acyl-carrier protein] reductase I: CMV30_00905; enoyl-[acyl-carrier protein] reductase / trans-2-enoyl-CoA reductase (NAD+): CMV30_15980. Alternatively: Dodecanoyl-[acyl-carrier protein] + NADP+ <=> trans-Dodec-2-enoyl-[acp] + NADPH + H+ (R04725, EC 1.3.1.10). Catalysed by enoyl-[acyl-carrier protein] reductase I: CMV30_00905.
21. Dodecanoyl-[acyl-carrier protein] + Malonyl-[acyl-carrier protein] => 3-Oxotetradecanoyl-[acp]. Dodecanoyl-[acyl-carrier protein] + Malonyl-[acyl-carrier protein] <=> 3-Oxotetradecanoyl-[acp] + CO2 + Acyl-carrier protein (R04726, EC 2.3.1.179, 2.3.1.41). Catalysed by 3-oxoacyl-[acyl-carrier-protein] synthase I: CMV30_10750, CMV30_10800, CMV30_13660; 3-oxoacyl-[acyl-carrier-protein] synthase II: CMV30_00935, fabF, CMV30_17835.
22. 3-Oxotetradecanoyl-[acp] => (3R)-3-Hydroxytetradecanoyl-[acyl-carrier protein]. (3R)-3-Hydroxytetradecanoyl-[acyl-carrier protein] + NADP+ <=> 3-Oxotetradecanoyl-[acp] + NADPH + H+ (R04566, EC 1.1.1.100). Catalysed by 3-oxoacyl-[acyl-carrier protein] reductase: CMV30_01030, CMV30_01250, fabG, CMV30_17830.
23. (3R)-3-Hydroxytetradecanoyl-[acyl-carrier protein] => trans-Tetradec-2-enoyl-[acp]. (3R)-3-Hydroxytetradecanoyl-[acyl-carrier protein] <=> trans-Tetradec-2-enoyl-[acp] + H2O (R04568, EC 4.2.1.59). Catalysed by 3-hydroxyacyl-[acyl-carrier-protein] dehydratase: CMV30_00910; UDP-3-O-[3-hydroxymyristoyl] N-acetylglucosamine deacetylase / 3-hydroxyacyl-[acyl-carrier-protein] dehydratase: CMV30_12330.
24. trans-Tetradec-2-enoyl-[acp] => Tetradecanoyl-[acp]. Tetradecanoyl-[acp] + NAD+ <=> trans-Tetradec-2-enoyl-[acp] + NADH + H+ (R04966, EC 1.3.1.9). Catalysed by enoyl-[acyl-carrier protein] reductase I: CMV30_00905; enoyl-[acyl-carrier protein] reductase / trans-2-enoyl-CoA reductase (NAD+): CMV30_15980. Alternatively: Tetradecanoyl-[acp] + NADP+ <=> trans-Tetradec-2-enoyl-[acp] + NADPH + H+ (R04967, EC 1.3.1.10). Catalysed by enoyl-[acyl-carrier protein] reductase I: CMV30_00905.
25. Tetradecanoyl-[acp] + Malonyl-[acyl-carrier protein] => 3-Oxohexadecanoyl-[acp]. Tetradecanoyl-[acp] + Malonyl-[acyl-carrier protein] <=> 3-Oxohexadecanoyl-[acp] + CO2 + Acyl-carrier protein (R04968, EC 2.3.1.179, 2.3.1.41). Catalysed by 3-oxoacyl-[acyl-carrier-protein] synthase I: CMV30_10750, CMV30_10800, CMV30_13660; 3-oxoacyl-[acyl-carrier-protein] synthase II: CMV30_00935, fabF, CMV30_17835.
26. 3-Oxohexadecanoyl-[acp] => (3R)-3-Hydroxypalmitoyl-[acyl-carrier protein]. (3R)-3-Hydroxypalmitoyl-[acyl-carrier protein] + NADP+ <=> 3-Oxohexadecanoyl-[acp] + NADPH + H+ (R04543, EC 1.1.1.100). Catalysed by 3-oxoacyl-[acyl-carrier protein] reductase: CMV30_01030, CMV30_01250, fabG, CMV30_17830.
27. (3R)-3-Hydroxypalmitoyl-[acyl-carrier protein] => trans-Hexadec-2-enoyl-[acp]. (3R)-3-Hydroxypalmitoyl-[acyl-carrier protein] <=> trans-Hexadec-2-enoyl-[acp] + H2O (R04544, EC 4.2.1.59). Catalysed by 3-hydroxyacyl-[acyl-carrier-protein] dehydratase: CMV30_00910; UDP-3-O-[3-hydroxymyristoyl] N-acetylglucosamine deacetylase / 3-hydroxyacyl-[acyl-carrier-protein] dehydratase: CMV30_12330.
28. trans-Hexadec-2-enoyl-[acp] => Hexadecanoyl-[acp]. Hexadecanoyl-[acp] + NAD+ <=> trans-Hexadec-2-enoyl-[acp] + NADH + H+ (R04969, EC 1.3.1.9). Catalysed by enoyl-[acyl-carrier protein] reductase I: CMV30_00905; enoyl-[acyl-carrier protein] reductase / trans-2-enoyl-CoA reductase (NAD+): CMV30_15980. Alternatively: Hexadecanoyl-[acp] + NADP+ <=> trans-Hexadec-2-enoyl-[acp] + NADPH + H+ (R04970, EC 1.3.1.10). Catalysed by enoyl-[acyl-carrier protein] reductase I: CMV30_00905.

## Fatty acid biosynthesis, initiation (module M00082, complete in this genome)
1. Acetyl-CoA => Malonyl-CoA. ATP + Acetyl-CoA + HCO3- <=> ADP + Orthophosphate + Malonyl-CoA (R00742, EC 6.4.1.2). Catalysed by acetyl-CoA carboxylase, biotin carboxylase subunit: accC (CMV30_10090); acetyl-CoA carboxylase carboxyl transferase subunit alpha: CMV30_14335; acetyl-CoA carboxylase carboxyl transferase subunit beta: CMV30_16205; acetyl-CoA carboxylase biotin carboxyl carrier protein: accB (CMV30_10095).
2. Malonyl-CoA => Malonyl-[acyl-carrier protein]. Malonyl-CoA + Acyl-carrier protein <=> CoA + Malonyl-[acyl-carrier protein] (R01626, EC 2.3.1.39). Catalysed by [acyl-carrier-protein] S-malonyltransferase: fabD (CMV30_00300).
3. From the substrate of step 1: Acetyl-CoA => Acetyl-[acyl-carrier protein]. Reaction R01624. No gene is listed for this step.
4. Acetyl-[acyl-carrier protein] + Malonyl-[acyl-carrier protein] => Acetoacetyl-[acp]. Reaction R04355 (CMV30_10750, CMV30_10800, CMV30_13660, CMV30_00935, fabF, CMV30_17835), as in step 1 of module M00083.
  Alternative to steps 3-4: Acetyl-CoA + Malonyl-[acyl-carrier protein] => Acetoacetyl-[acp]. Acetyl-CoA + Malonyl-[acyl-carrier protein] <=> Acetoacetyl-[acp] + CoA + CO2 (R10707, EC 2.3.1.180). Catalysed by 3-oxoacyl-[acyl-carrier-protein] synthase III: CMV30_02450, CMV30_04670, CMV30_07755.

## Further reactions
  Hexadecanoyl-[acp] => 3-Oxostearoyl-[acp]. Hexadecanoyl-[acp] + Malonyl-[acyl-carrier protein] <=> 3-Oxostearoyl-[acp] + Acyl-carrier protein + CO2 (R07762, EC 2.3.1.179, 2.3.1.41). Catalysed by 3-oxoacyl-[acyl-carrier-protein] synthase I: CMV30_10750, CMV30_10800, CMV30_13660; 3-oxoacyl-[acyl-carrier-protein] synthase II: CMV30_00935, fabF, CMV30_17835.
  3-Oxostearoyl-[acp] => (3R)-3-Hydroxyoctadecanoyl-[acyl-carrier protein]. 3-Oxostearoyl-[acp] + NADPH + H+ <=> (3R)-3-Hydroxyoctadecanoyl-[acyl-carrier protein] + NADP+ (R07763, EC 1.1.1.100). Catalysed by 3-oxoacyl-[acyl-carrier protein] reductase: CMV30_01030, CMV30_01250, fabG, CMV30_17830.
  (3R)-3-Hydroxyoctadecanoyl-[acyl-carrier protein] => (2E)-Octadecenoyl-[acp]. (3R)-3-Hydroxyoctadecanoyl-[acyl-carrier protein] <=> (2E)-Octadecenoyl-[acp] + H2O (R07764, EC 2.3.1.-, 4.2.1.-). Catalysed by 3-hydroxyacyl-[acyl-carrier-protein] dehydratase: CMV30_00910.
  (2E)-Octadecenoyl-[acp] => Octadecanoyl-[acyl-carrier protein]. (2E)-Octadecenoyl-[acp] + NADH + H+ <=> Octadecanoyl-[acyl-carrier protein] + NAD+ (R07765, EC 1.3.1.9). Catalysed by enoyl-[acyl-carrier protein] reductase I: CMV30_00905.
  Links Stearoyl-CoA and Oleoyl-CoA. Stearoyl-CoA + 2 Ferrocytochrome b5 + Oxygen + 2 H+ <=> Oleoyl-CoA + 2 Ferricytochrome b5 + 2 H2O (R02222, EC 1.14.19.1). Catalysed by stearoyl-CoA desaturase (Delta-9 desaturase): CMV30_08025.

## Modules complete in this genome
  Fatty acid biosynthesis, initiation (M00082)
  Fatty acid biosynthesis, elongation (M00083)
